1504822.0 (lanl/friendlyNets): biotin biosynthesis I
Organism: bacterium OL-1
6 reactions and 5 genes.
The model file names no subsystems; reactions are grouped by the subsystem or pathway that their identifiers have in BiGG, VMH, KEGG or MetaCyc, so a group may be only a fragment of its pathway.

reaction | equation | compartment | EC | gene rule | PMID
RXN-11482 | Enoylpimeloyl-ACP-methyl-esters + NADPH + H+ <=> O-[S-(6-methoxycarbonylhexanoyl)pantetheine-4'-phosphoryl]-L-serine(1-) residue + NADP | cytosol | 1.3.1.10 | MDA1353948.1 | -
RXN-11478 | Enoylglutaryl-ACP-methyl-esters + NADPH + H+ <=> Glutaryl-ACP-methyl-esters + NADP | cytosol | 1.3.1.10 | MDA1353948.1 | -
3-oxo-glutaryl-[acp] methyl ester synthase | Malonyl-acp-methyl-ester + Malonyl-acyl-carrierprotein- <=> CO2 + ACP + 3-Ketoglutaryl-ACP-methyl-ester | cytosol | - | MDA1354433.1 or MDA1352848.1 | -
3-oxo-glutaryl-[acp] methyl ester reductase | 3-Ketoglutaryl-ACP-methyl-ester + NADPH + H+ <=> 3-Hydroxyglutaryl-ACP-methyl-ester + NADP | cytosol | 1.1.1.100 | MDA1352850.1 | -
3-oxo-pimeloyl-[acp] methyl ester reductase | 3-Ketopimeloyl-ACP-methyl-esters + NADPH + H+ <=> 3-hydroxypimeloyl-ACP-methyl-esters + NADP | cytosol | 1.1.1.100 | MDA1352850.1 | -
biotin synthase | 2 S-Adenosyl-L-methionine + L-Cysteine + Dethiobiotin => L-Alanine + 2 L-Methionine + BIOT + 2 5'-Deoxyadenosine | cytosol | 2.8.1.6 | MDA1354129.1 | -

Genes: MDA1352850.1, MDA1353948.1, MDA1354433.1, MDA1352848.1, MDA1354129.1